AGORA2 Streptococcus mutans U2A: Histidine metabolism
Organism: Streptococcus mutans U2A
15 reactions and 16 genes.

- ATP + 5-Phospho-alpha-D-ribose 1-diphosphate → Diphosphate + 1-(5-Phosphoribosyl)-ATP in the cytosol. ATP phosphoribosyltransferase (EC 2.4.2.17), encoded by 857116.3.1928_2.peg.
- Water + 1-(5-Phosphoribosyl)-ATP → proton + Diphosphate + 1-(5-Phosphoribosyl)-AMP in the cytosol. phosphoribosyl-ATP pyrophosphatase (EC 3.6.1.31), encoded by 857116.3.1341_4.peg.
- Water + 1-(5-Phosphoribosyl)-AMP → 1-(5-Phosphoribosyl)-5-[(5-phosphoribosylamino)methylideneamino]imidazole-4-carboxamide in the cytosol. phosphoribosyl-AMP cyclohydrolase (EC 3.5.4.19), encoded by 857116.3.1340_5.peg.
- 1-(5-Phosphoribosyl)-5-[(5-phosphoribosylamino)methylideneamino]imidazole-4-carboxamide ⇌ 5-[(5-phospho-1-deoxyribulos-1-ylamino)methylideneamino]-1-(5-phosphoribosyl)imidazole-4-carboxamide in the cytosol. 1-(5-phosphoribosyl)-5-[(5-phosphoribosylamino)methylideneamino)imidazole-4-carboxamide isomerase (EC 5.3.1.16), encoded by 857116.3.1338_6.peg.
- L-glutamine + 5-[(5-phospho-1-deoxyribulos-1-ylamino)methylideneamino]-1-(5-phosphoribosyl)imidazole-4-carboxamide → 5-Amino-1-(5-Phospho-D-ribosyl)imidazole-4-carboxamide + D-erythro-1-(Imidazol-4-yl)glycerol 3-phosphate + L-glutamate + proton in the cytosol. Imidazole-glycerol-3-phosphate synthase (EC 2.4.2.-), encoded by 857116.3.1934_7.peg.
- D-erythro-1-(Imidazol-4-yl)glycerol 3-phosphate → Water + 3-(Imidazol-4-yl)-2-oxopropyl phosphate in the cytosol. imidazoleglycerol-phosphate dehydratase (EC 4.2.1.19), encoded by 857116.3.1932_8.peg.
- 2-Oxoglutarate + L-Histidinol phosphate ⇌ L-glutamate + 3-(Imidazol-4-yl)-2-oxopropyl phosphate in the cytosol. Histidinol-phosphate aminotransferase (EC 2.6.1.9), encoded by 857116.3.1927_9.peg.
- N-Formimidoyl-L-glutamate + Water + proton → Formamide + L-glutamate in the cytosol. formimidoylglutamase (EC 3.5.3.8), encoded by SMU86_RS04515.
- Water + L-Histidinol phosphate → L-Histidinol + hydrogenphosphate in the cytosol. histidinol-phosphatase (EC 3.1.3.15), encoded by 857116.3.1023_11.peg.
- Water + L-Histidinol + 2 Nicotinamide adenine dinucleotide → 3 proton + L-histidine + 2 Nicotinamide adenine dinucleotide - reduced in the cytosol. histidinol dehydrogenase (EC 1.1.1.23), encoded by 857116.3.1930_15.peg.
- proton + L-histidine → Carbon dioxide + Histamine in the cytosol. Histidine Decarboxylase (EC 4.1.1.22, 4.1.1.28), encoded by SMU86_RS08840 or WP_002299027.1.
- L-Histidinol + Nicotinamide adenine dinucleotide ⇌ proton + L-Histidinal + Nicotinamide adenine dinucleotide - reduced in the cytosol. L-histidinol:NAD+ oxidoreductase, encoded by (WP_002351963.1 or SMU86_RS00565) or (SMU86_RS00565 or WP_002351963.1).
- Water + L-Histidinal + Nicotinamide adenine dinucleotide → 2 proton + L-histidine + Nicotinamide adenine dinucleotide - reduced in the cytosol. L-histidinal:NAD+ oxidoreductase, encoded by (WP_002351963.1 or SMU86_RS00565) or (WP_002351963.1 or SMU86_RS00565).
- Water + Indole-3-acetamide → indole-3-acetate + Ammonium in the cytosol. iad[c] amidohydrolase (EC 3.5.1.4), encoded by SMU86_RS06530.
- Water + N-Formyl-L-aspartate ⇌ L-aspartate + Formate in the cytosol. N-Formyl-L-aspartate amidohydrolase, encoded by SMU86_RS03830.

Genes: 857116.3.1928_2.peg, SMU86_RS04515, SMU86_RS08840, WP_002299027.1, 857116.3.1930_15.peg, WP_002351963.1, SMU86_RS00565, 857116.3.1023_11.peg, 857116.3.1927_9.peg, 857116.3.1934_7.peg, 857116.3.1932_8.peg, SMU86_RS06530, SMU86_RS03830, 857116.3.1340_5.peg, 857116.3.1341_4.peg, 857116.3.1338_6.peg